Pathway: Fatty acid metabolism - Hwangdonia lutea
KEGG pathway hws01212
Organism: Hwangdonia lutea (Prokaryotes > Bacteria > Bacteroidota > Hwangdonia)
Projected from a reference pathway through KEGG orthologs, so not all of it need apply to this organism.
Only part of this genome's gene assignments is listed here.
Class: Pathway map

[Fatty acid biosynthesis, elongation (module M00083, complete in this genome)]
1) Acetyl-[acyl-carrier protein] + Malonyl-[acyl-carrier protein] => Acetoacetyl-[acp]. Acetyl-[acyl-carrier protein] + Malonyl-[acyl-carrier protein] <=> Acetoacetyl-[acp] + CO2 + Acyl-carrier protein (R04355, EC 2.3.1.179). Catalysed by 3-oxoacyl-[acyl-carrier-protein] synthase II: fabF (RNZ46_05980).
2) Acetoacetyl-[acp] => (3R)-3-Hydroxybutanoyl-[acyl-carrier protein]. (3R)-3-Hydroxybutanoyl-[acyl-carrier protein] + NADP+ <=> Acetoacetyl-[acp] + NADPH + H+ (R04533, EC 1.1.1.100). Catalysed by 3-oxoacyl-[acyl-carrier protein] reductase: RNZ46_10185.
3) (3R)-3-Hydroxybutanoyl-[acyl-carrier protein] => But-2-enoyl-[acyl-carrier protein]. Reaction R04428.
4) But-2-enoyl-[acyl-carrier protein] => Butyryl-[acp]. Butyryl-[acp] + NAD+ <=> But-2-enoyl-[acyl-carrier protein] + NADH + H+ (R04429, EC 1.3.1.9). Catalysed by enoyl-[acyl-carrier protein] reductase II: RNZ46_01790.
5) Butyryl-[acp] + Malonyl-[acyl-carrier protein] => 3-Oxohexanoyl-[acp]. Butyryl-[acp] + Malonyl-[acyl-carrier protein] <=> 3-Oxohexanoyl-[acp] + CO2 + Acyl-carrier protein (R04952, EC 2.3.1.179). Catalysed by 3-oxoacyl-[acyl-carrier-protein] synthase II: fabF.
6) 3-Oxohexanoyl-[acp] => (3R)-3-Hydroxyhexanoyl-[acyl-carrier protein]. (3R)-3-Hydroxyhexanoyl-[acyl-carrier protein] + NADP+ <=> 3-Oxohexanoyl-[acp] + NADPH + H+ (R04953, EC 1.1.1.100). Catalysed by 3-oxoacyl-[acyl-carrier protein] reductase: RNZ46_10185.
7) (3R)-3-Hydroxyhexanoyl-[acyl-carrier protein] => trans-Hex-2-enoyl-[acp]. Reaction R04954.
8) trans-Hex-2-enoyl-[acp] => Hexanoyl-[acp]. Hexanoyl-[acp] + NAD+ <=> trans-Hex-2-enoyl-[acp] + NADH + H+ (R04955, EC 1.3.1.9). Catalysed by enoyl-[acyl-carrier protein] reductase II: RNZ46_01790.
9) Hexanoyl-[acp] + Malonyl-[acyl-carrier protein] => 3-Oxooctanoyl-[acp]. Hexanoyl-[acp] + Malonyl-[acyl-carrier protein] <=> 3-Oxooctanoyl-[acp] + CO2 + Acyl-carrier protein (R04957, EC 2.3.1.179). Catalysed by 3-oxoacyl-[acyl-carrier-protein] synthase II: fabF.
10) 3-Oxooctanoyl-[acp] => (3R)-3-Hydroxyoctanoyl-[acyl-carrier protein]. (3R)-3-Hydroxyoctanoyl-[acyl-carrier protein] + NADP+ <=> 3-Oxooctanoyl-[acp] + NADPH + H+ (R04536, EC 1.1.1.100). Catalysed by 3-oxoacyl-[acyl-carrier protein] reductase: RNZ46_10185.
11) (3R)-3-Hydroxyoctanoyl-[acyl-carrier protein] => trans-Oct-2-enoyl-[acp]. Reaction R04537.
12) trans-Oct-2-enoyl-[acp] => Octanoyl-[acp]. Octanoyl-[acp] + NAD+ <=> trans-Oct-2-enoyl-[acp] + NADH + H+ (R04958, EC 1.3.1.9). Catalysed by enoyl-[acyl-carrier protein] reductase II: RNZ46_01790.
13) Octanoyl-[acp] + Malonyl-[acyl-carrier protein] => 3-Oxodecanoyl-[acp]. Octanoyl-[acp] + Malonyl-[acyl-carrier protein] <=> 3-Oxodecanoyl-[acp] + CO2 + Acyl-carrier protein (R04960, EC 2.3.1.179). Catalysed by 3-oxoacyl-[acyl-carrier-protein] synthase II: fabF.
14) 3-Oxodecanoyl-[acp] => (3R)-3-Hydroxydecanoyl-[acyl-carrier protein]. (3R)-3-Hydroxydecanoyl-[acyl-carrier protein] + NADP+ <=> 3-Oxodecanoyl-[acp] + NADPH (R04534, EC 1.1.1.100). Catalysed by 3-oxoacyl-[acyl-carrier protein] reductase: RNZ46_10185.
15) (3R)-3-Hydroxydecanoyl-[acyl-carrier protein] => trans-Dec-2-enoyl-[acp]. Reaction R04535.
16) trans-Dec-2-enoyl-[acp] => Decanoyl-[acp]. Decanoyl-[acp] + NAD+ <=> trans-Dec-2-enoyl-[acp] + NADH + H+ (R04961, EC 1.3.1.9). Catalysed by enoyl-[acyl-carrier protein] reductase II: RNZ46_01790.
17) Decanoyl-[acp] + Malonyl-[acyl-carrier protein] => 3-Oxododecanoyl-[acp]. Decanoyl-[acp] + Malonyl-[acyl-carrier protein] <=> 3-Oxododecanoyl-[acp] + CO2 + Acyl-carrier protein (R04963, EC 2.3.1.179). Catalysed by 3-oxoacyl-[acyl-carrier-protein] synthase II: fabF.
18) 3-Oxododecanoyl-[acp] => (3R)-3-Hydroxydodecanoyl-[acyl-carrier protein]. (3R)-3-Hydroxydodecanoyl-[acyl-carrier protein] + NADP+ <=> 3-Oxododecanoyl-[acp] + NADPH + H+ (R04964, EC 1.1.1.100). Catalysed by 3-oxoacyl-[acyl-carrier protein] reductase: RNZ46_10185.
19) (3R)-3-Hydroxydodecanoyl-[acyl-carrier protein] => trans-Dodec-2-enoyl-[acp]. Reaction R04965.
20) trans-Dodec-2-enoyl-[acp] => Dodecanoyl-[acyl-carrier protein]. Dodecanoyl-[acyl-carrier protein] + NAD+ <=> trans-Dodec-2-enoyl-[acp] + NADH + H+ (R04724, EC 1.3.1.9). Catalysed by enoyl-[acyl-carrier protein] reductase II: RNZ46_01790.
21) Dodecanoyl-[acyl-carrier protein] + Malonyl-[acyl-carrier protein] => 3-Oxotetradecanoyl-[acp]. Dodecanoyl-[acyl-carrier protein] + Malonyl-[acyl-carrier protein] <=> 3-Oxotetradecanoyl-[acp] + CO2 + Acyl-carrier protein (R04726, EC 2.3.1.179). Catalysed by 3-oxoacyl-[acyl-carrier-protein] synthase II: fabF.
22) 3-Oxotetradecanoyl-[acp] => (3R)-3-Hydroxytetradecanoyl-[acyl-carrier protein]. (3R)-3-Hydroxytetradecanoyl-[acyl-carrier protein] + NADP+ <=> 3-Oxotetradecanoyl-[acp] + NADPH + H+ (R04566, EC 1.1.1.100). Catalysed by 3-oxoacyl-[acyl-carrier protein] reductase: RNZ46_10185.
23) (3R)-3-Hydroxytetradecanoyl-[acyl-carrier protein] => trans-Tetradec-2-enoyl-[acp]. Reaction R04568.
24) trans-Tetradec-2-enoyl-[acp] => Tetradecanoyl-[acp]. Tetradecanoyl-[acp] + NAD+ <=> trans-Tetradec-2-enoyl-[acp] + NADH + H+ (R04966, EC 1.3.1.9). Catalysed by enoyl-[acyl-carrier protein] reductase II: RNZ46_01790.
25) Tetradecanoyl-[acp] + Malonyl-[acyl-carrier protein] => 3-Oxohexadecanoyl-[acp]. Tetradecanoyl-[acp] + Malonyl-[acyl-carrier protein] <=> 3-Oxohexadecanoyl-[acp] + CO2 + Acyl-carrier protein (R04968, EC 2.3.1.179). Catalysed by 3-oxoacyl-[acyl-carrier-protein] synthase II: fabF.
26) 3-Oxohexadecanoyl-[acp] => (3R)-3-Hydroxypalmitoyl-[acyl-carrier protein]. (3R)-3-Hydroxypalmitoyl-[acyl-carrier protein] + NADP+ <=> 3-Oxohexadecanoyl-[acp] + NADPH + H+ (R04543, EC 1.1.1.100). Catalysed by 3-oxoacyl-[acyl-carrier protein] reductase: RNZ46_10185.
27) (3R)-3-Hydroxypalmitoyl-[acyl-carrier protein] => trans-Hexadec-2-enoyl-[acp]. Reaction R04544.
28) trans-Hexadec-2-enoyl-[acp] => Hexadecanoyl-[acp]. Hexadecanoyl-[acp] + NAD+ <=> trans-Hexadec-2-enoyl-[acp] + NADH + H+ (R04969, EC 1.3.1.9). Catalysed by enoyl-[acyl-carrier protein] reductase II: RNZ46_01790.

[Fatty acid biosynthesis, initiation (module M00082, partly present)]
1) Acetyl-CoA => Malonyl-CoA. ATP + Acetyl-CoA + HCO3- <=> ADP + Orthophosphate + Malonyl-CoA (R00742, EC 6.4.1.2). Catalysed by acetyl-CoA carboxylase, biotin carboxylase subunit: accC (RNZ46_06810), accC (RNZ46_16715); acetyl-CoA carboxylase carboxyl transferase subunit beta: accD (RNZ46_09915); acetyl-CoA carboxylase biotin carboxyl carrier protein: accB (RNZ46_06815).
2) Malonyl-CoA => Malonyl-[acyl-carrier protein]. Malonyl-CoA + Acyl-carrier protein <=> CoA + Malonyl-[acyl-carrier protein] (R01626, EC 2.3.1.39). Catalysed by [acyl-carrier-protein] S-malonyltransferase: fabD (RNZ46_09135).
3) From the substrate of step 1: Acetyl-CoA => Acetyl-[acyl-carrier protein]. Reaction R01624.
4) Acetyl-[acyl-carrier protein] + Malonyl-[acyl-carrier protein] => Acetoacetyl-[acp]. Reaction R04355 (fabF), as in step 1 of module M00083.
  Alternative to steps 3-4: Acetyl-CoA + Malonyl-[acyl-carrier protein] => Acetoacetyl-[acp]. Acetyl-CoA + Malonyl-[acyl-carrier protein] <=> Acetoacetyl-[acp] + CoA + CO2 (R10707, EC 2.3.1.180). Catalysed by 3-oxoacyl-[acyl-carrier-protein] synthase III: RNZ46_15895.

[Further reactions]
  3-Oxopalmitoyl-CoA <=> Tetradecanoyl-CoA + Acetyl-CoA. Tetradecanoyl-CoA + Acetyl-CoA <=> CoA + 3-Oxopalmitoyl-CoA (R03991, EC 2.3.1.16). Catalysed by acetyl-CoA acyltransferase: RNZ46_10560.
  3-Oxotetradecanoyl-CoA <=> Lauroyl-CoA + Acetyl-CoA. Lauroyl-CoA + Acetyl-CoA <=> CoA + 3-Oxotetradecanoyl-CoA (R03858, EC 2.3.1.16). Catalysed by acetyl-CoA acyltransferase: RNZ46_10560.
  3-Oxododecanoyl-CoA <=> Decanoyl-CoA + Acetyl-CoA. Decanoyl-CoA + Acetyl-CoA <=> CoA + 3-Oxododecanoyl-CoA (R04742, EC 2.3.1.16). Catalysed by acetyl-CoA acyltransferase: RNZ46_10560.
  3-Oxodecanoyl-CoA <=> Octanoyl-CoA + Acetyl-CoA. Octanoyl-CoA + Acetyl-CoA <=> CoA + 3-Oxodecanoyl-CoA (R03778, EC 2.3.1.16). Catalysed by acetyl-CoA acyltransferase: RNZ46_10560.
  3-Oxooctanoyl-CoA <=> Hexanoyl-CoA + Acetyl-CoA. Hexanoyl-CoA + Acetyl-CoA <=> CoA + 3-Oxooctanoyl-CoA (R04747, EC 2.3.1.16). Catalysed by acetyl-CoA acyltransferase: RNZ46_10560.
  3-Oxohexanoyl-CoA <=> Butanoyl-CoA + Acetyl-CoA. Acetyl-CoA + Butanoyl-CoA <=> CoA + 3-Oxohexanoyl-CoA (R01177, EC 2.3.1.16). Catalysed by acetyl-CoA acyltransferase: RNZ46_10560.
  Acetoacetyl-CoA <=> Acetyl-CoA. 2 Acetyl-CoA <=> CoA + Acetoacetyl-CoA (R00238, EC 2.3.1.16). Catalysed by acetyl-CoA acyltransferase: RNZ46_10560.
  Hexadecanoic acid => Palmitoyl-CoA. ATP + Hexadecanoic acid + CoA <=> AMP + Palmitoyl-CoA + Diphosphate (R01280, EC 6.2.1.3). Catalysed by long-chain-fatty-acid---CoA ligase: RNZ46_10580.
  Hexadecanoyl-[acp] => 3-Oxostearoyl-[acp]. Hexadecanoyl-[acp] + Malonyl-[acyl-carrier protein] <=> 3-Oxostearoyl-[acp] + Acyl-carrier protein + CO2 (R07762, EC 2.3.1.179). Catalysed by 3-oxoacyl-[acyl-carrier-protein] synthase II: fabF.
  3-Oxostearoyl-[acp] => (3R)-3-Hydroxyoctadecanoyl-[acyl-carrier protein]. 3-Oxostearoyl-[acp] + NADPH + H+ <=> (3R)-3-Hydroxyoctadecanoyl-[acyl-carrier protein] + NADP+ (R07763, EC 1.1.1.100). Catalysed by 3-oxoacyl-[acyl-carrier protein] reductase: RNZ46_10185.
  (2E)-Octadecenoyl-[acp] => Octadecanoyl-[acyl-carrier protein]. (2E)-Octadecenoyl-[acp] + NADH + H+ <=> Octadecanoyl-[acyl-carrier protein] + NAD+ (R07765, EC 1.3.1.9). Catalysed by enoyl-[acyl-carrier protein] reductase II: RNZ46_01790.

[Modules complete in this genome]
  beta-Oxidation, acyl-CoA synthesis (M00086)
  Fatty acid biosynthesis, elongation (M00083)

[Related pathways]
  Citrate cycle (TCA cycle)
